AGORA2 Enterococcus faecium H17243: NAD metabolism
Organism: Enterococcus faecium H17243
10 reactions and 8 genes.

1. NAD Kinase (NADK), EC 2.7.1.23
   ATP + Nicotinamide adenine dinucleotide → ADP + proton + Nicotinamide adenine dinucleotide phosphate  (cytosol)
   Genes: SI7_RS13495

2. NAD kinase (dTTP) (NADK2), EC 2.7.1.23
   dTTP + Nicotinamide adenine dinucleotide → dTDP + proton + Nicotinamide adenine dinucleotide phosphate  (cytosol)
   Genes: SI7_RS13495

3. NADH peroxidase (NPR)
   Hydrogen peroxide + proton + Nicotinamide adenine dinucleotide - reduced → 2 Water + Nicotinamide adenine dinucleotide  (cytosol)
   Genes: SI7_RS04955

4. Purine-Nucleoside Phosphorylase (PNP), EC 2.4.2.-, 2.4.2.1
   hydrogenphosphate + N-Ribosylnicotinamide ⇌ proton + Nicotinamide + alpha-D-Ribose 1-phosphate  (cytosol)
   Genes: SI7_RS03620 or SI7_RS03625

5. nicotinamidase (NNAM), EC 3.5.1.19
   Water + Nicotinamide → Nicotinate + Ammonium  (cytosol)
   Genes: SI7_RS05715

6. NAPRTase (NAPRT), EC 2.4.2.11
   proton + Nicotinate + 5-Phospho-alpha-D-ribose 1-diphosphate → Nicotinate D-ribonucleotide + Diphosphate  (cytosol)
   Genes: SI7_RS13855

7. Nicotinate-Nucleotide Adenylyltransferase (NNATr), EC 2.7.7.1, 2.7.7.18
   ATP + proton + Nicotinate D-ribonucleotide → Deamino-NAD+ + Diphosphate  (cytosol)
   Genes: 1157444.3.802_4.peg

8. NAD synthase (nh3) (NADS1), EC 6.3.1.5, 6.3.5.1
   ATP + Deamino-NAD+ + Ammonium → AMP + proton + Nicotinamide adenine dinucleotide + Diphosphate  (cytosol)
   Genes: 1157444.3.1022.peg

9. Nicotinate-nucleotide dimethylbenzimidazole phosphoribosyltransferase (NNDMBRT), EC 2.4.2.21
   5,6-Dimethylbenzimidazole + Nicotinate D-ribonucleotide → N1-(5-Phospho-alpha-D-ribosyl)-5,6-dimethylbenzimidazole + proton + Nicotinate  (cytosol)

10. nucleotide phosphatase (NP1_r), EC 2.4.2.1
   proton + Nicotinate + alpha-D-Ribose 1-phosphate ⇌ Nicotinate D-ribonucleoside + hydrogenphosphate  (cytosol)
   Genes: SI7_RS03620 or SI7_RS03625

Genes: SI7_RS13495, 1157444.3.1022.peg, SI7_RS13855, SI7_RS05715, 1157444.3.802_4.peg, SI7_RS03620, SI7_RS03625, SI7_RS04955